One subsystem of GCF_964063355.1_Latilactobacillus_curvatus_CIRM-BIA2781_protein_gapfilled_noO2_appliedMedium (Shinzen31/models_gapfilled), a genome-scale metabolic model of an organism or community that the file does not name: 3 reactions and 3 genes.
The model file names no subsystems; reactions are grouped by the subsystem or pathway that their identifiers have in BiGG, VMH, KEGG or MetaCyc, so a group may be only a fragment of its pathway.

reaction | equation | compartment | EC | gene rule | PMID
ATP:D-glucose 6-phosphotransferase | D-Glucose + ATP -> D-glucose-6-phosphate + ADP + H+ | cytosol | 2.7.1.1, 2.7.1.2 | WP_367370026.1 | -
1D-myo-Inositol 3-phosphate phosphohydrolase | Inositol 3-phosphate + H2O -> Phosphate + L-Inositol | cytosol | 3.1.3.25 | WP_148484644.1 | -
dTDPglucose 4,6-hydro-lyase | dTDPglucose -> dTDP-4-oxo-6-deoxy-D-glucose + H2O | cytosol | 4.2.1.46 | WP_367369951.1 | -

Subsystem: Streptomycin biosynthesis